One subsystem of Path2Models BMID000000142810, a genome-scale metabolic model of Thermus thermophilus (strain SG0.5JP17-16): 14 reactions and 13 genes.
The model assigns no subsystems; reactions are grouped by the KEGG pathway of their KEGG reaction, so a group may be only a fragment of its pathway. Arrows are two-way because the pipeline did not curate directions.

reaction | equation | compartment | EC | gene rule | PMID
L-Phenylalanine:2-oxoglutarate aminotransferase | 2-oxoglutarate + L-phenylalanine <-> keto-phenylpyruvate + L-glutamate | intracellular | 2.6.1.1, 2.6.1.24, 2.6.1.42, 2.6.1.5, 2.6.1.57, 2.6.1.58, 2.6.1.60, 2.6.1.7, 2.6.1.9 | Ththe16_0428 or Ththe16_2306 or Ththe16_0341 | -
L-phenylalanine:NAD+ oxidoreductase (deaminating) | H2O + NAD(+) + L-phenylalanine <-> H(+) + NADH(2-) + NH4(+) + keto-phenylpyruvate | intracellular | 1.4.1.20, 1.4.1.9 | Ththe16_0341 or Ththe16_0428 or Ththe16_2306 | -
trans-cinnamate,NADH:oxygen oxidoreductase (2,3-hydroxylating) | H(+) + NADH(2-) + dioxygen + (2E)-3-phenylprop-2-enoate <-> (2E)-3-(cis-5,6-dihydroxycyclohexa-1,3-dien-1-yl)prop-2-enoate + NAD(+) | intracellular | 1.14.12.19 | Ththe16_1858 | -
3-phenylpropanoate,NADH:oxygen oxidoreductase (2,3-hydroxylating) | H(+) + NADH(2-) + 3-phenylpropionate + dioxygen <-> 3-(cis-5,6-dihydroxycyclohexa-1,3-dienyl)propanoate + NAD(+) | intracellular | 1.14.12.19 | Ththe16_1858 | -
(S)-3-hydroxyacyl-CoA:NAD+ oxidoreductase | H(+) + NADH(2-) + 3-oxoadipyl-CoA(5-) <-> 3-hydroxyadipyl-CoA + NAD(+) | intracellular | 1.1.1.157, 1.1.1.35 | Ththe16_1276 | -
(3S)-3-hydroxyacyl-CoA hydro-lyase | H2O + 2,3-didehydroadipoyl-CoA <-> 3-hydroxyadipyl-CoA | intracellular | 4.2.1.17 | Ththe16_0173 | -
L-Phenylalanine:oxygen oxidoreductase (deaminating) | H2O + dioxygen + L-phenylalanine <-> NH4(+) + keto-phenylpyruvate + hydrogen peroxide | intracellular | 1.4.3.2 | Ththe16_0341 or Ththe16_0428 or Ththe16_2306 | -
L-phenylalanine:pyruvate aminotransferase | pyruvate + L-phenylalanine <-> keto-phenylpyruvate + L-alanine zwitterion | intracellular | 2.6.1.58 | Ththe16_0341 or Ththe16_0428 or Ththe16_2306 | -
2-(1,2-epoxy-1,2-dihydrophenyl)acetyl-CoA isomerase | oxepin-CoA <-> 2-(1,2-epoxy-1,2-dihydrophenyl)acetyl-CoA | intracellular | 5.3.3.18 | Ththe16_0095 | -
phenylacetyl-CoA:oxygen oxidoreductase (1,2-epoxidizing) | H2O + 2-(1,2-epoxy-1,2-dihydrophenyl)acetyl-CoA + NADP(+) <-> H(+) + dioxygen + phenylacetyl-CoA(4-) + NADPH | intracellular | 1.14.13.149 | Ththe16_0987 or Ththe16_0988 or Ththe16_0989 or Ththe16_0990 | -
Phenylacetate:CoA ligase | diphosphate(3-) + AMP + phenylacetyl-CoA(4-) <-> CoA + ATP + phenylacetate | intracellular | 6.2.1.-, 6.2.1.30 | Ththe16_0964 | -
2-oxepin-2(3H)-ylideneacetyl-CoA hydrolyase | H2O + oxepin-CoA <-> 3-oxo-5,6-dehydrosuberyl-CoA semialdehyde | intracellular | 3.7.1.16 | Ththe16_0986 | -
3-oxo-5,6-dehydrosuberyl-CoA semialdehyde:NADP+ oxidoreductase | H2O + 3-oxo-5,6-dehydrosuberyl-CoA semialdehyde + NADP(+) <-> 2 H(+) + 3-oxo-5,6-dehydrosuberyl-CoA + NADPH | intracellular | 1.17.1.7 | Ththe16_0986 | -
R09839 | CoA + 3-oxo-5,6-dehydrosuberyl-CoA <-> acetyl-CoA(4-) + 2,3-didehydroadipoyl-CoA | intracellular | - | Ththe16_0095 | -

Subsystem: Phenylalanine metabolism